One subsystem of 2015_07_29_model (marichards/methanococcus), a genome-scale metabolic model of an organism or community that the file does not name: 10 reactions and 1 gene.

1. FACOAL150(ISO), EC 6.2.1.3
   H + CoA + ATP + fa3 => PPi + AMP + Iso C150 CoA C36H60N7O17P3S1  (cytosol)
   Genes: mmp0566

2. FACOAL160(ISO), EC 6.2.1.3
   H + CoA + ATP + fa6 => PPi + AMP + Iso C160 CoA C37H62N7O17P3S1  (cytosol)
   Genes: mmp0566

3. FACOAL170(ISO), EC 6.2.1.3
   H + CoA + ATP + fa11 => PPi + AMP + Iso C170 CoA C38H64N7O17P3S1  (cytosol)
   Genes: mmp0566

4. fatty-acid--CoA ligase (octadecanoate), EC 6.2.1.3
   H + CoA + ATP + Octadecanoate (n-C18:0) => PPi + AMP + Stearyl CoA n C180CoA C39H66N7O17P3S  (cytosol)
   Genes: mmp0566

5. FACOAL140(ISO), EC 6.2.1.3
   H + CoA + ATP + fa1 => PPi + AMP + Iso C140 CoA C35H58N7O17P3S1  (cytosol)
   Genes: mmp0566

6. FACOAL150(anteiso), EC 6.2.1.3
   H + CoA + ATP + fa4 => PPi + AMP + Anteiso C150 CoA C36H60N7O17P3S1  (cytosol)
   Genes: mmp0566

7. FACOAL170(anteiso), EC 6.2.1.3
   H + CoA + ATP + fa12 => PPi + AMP + Anteiso C170 CoA C38H64N7O17P3S1  (cytosol)
   Genes: mmp0566

8. fatty-acid--CoA ligase (tetradecanoate), EC 6.2.1.3
   H + CoA + ATP + Myristic_acid => PPi + AMP + Myristoyl-CoA  (cytosol)
   Genes: mmp0566

9. fatty-acid--CoA ligase (octadecenoate), EC 6.2.1.3
   H + CoA + ATP + octadecenoate => PPi + AMP + Octadecenoyl-CoA  (cytosol)
   Genes: mmp0566

10. fatty-acid--CoA ligase (hexadecenoate), peroxisomal, EC 6.2.1.3
   H + CoA + ATP + hexadecenoate => PPi + AMP + Hexadecenoyl-CoA  (cytosol)
   Genes: mmp0566

Subsystem: Unsaturated Fatty Acid Biosynthesis; Biotin Biosynthesis